Pathway: Microbial metabolism in diverse environments - Apilactobacillus kunkeei
KEGG pathway lku01120
Organism: Apilactobacillus kunkeei (Prokaryotes > Bacteria > Bacilli > Apilactobacillus)
The steps and any description are KEGG's general ones. This genome's genes are matched to them by orthology.
Class: Pathway map

## Pentose phosphate pathway, oxidative phase, glucose-6P => ribulose-5P (module M00006, complete in this genome)
1) beta-D-Glucose 6-phosphate <=> D-Glucono-1,5-lactone 6-phosphate. beta-D-Glucose 6-phosphate + NADP+ <=> D-Glucono-1,5-lactone 6-phosphate + NADPH + H+ (R02736, EC 1.1.1.363, 1.1.1.49). Catalysed by glucose-6-phosphate 1-dehydrogenase: APS55_02325. Alternatively: beta-D-Glucose 6-phosphate + NAD+ <=> D-Glucono-1,5-lactone 6-phosphate + NADH + H+ (R10907, EC 1.1.1.363). Catalysed by glucose-6-phosphate 1-dehydrogenase: APS55_02325.
2) D-Glucono-1,5-lactone 6-phosphate <=> 6-Phospho-D-gluconate. D-Glucono-1,5-lactone 6-phosphate + H2O <=> 6-Phospho-D-gluconate (R02035, EC 3.1.1.31). Catalysed by 6-phosphogluconolactonase: APS55_04385.
3) 6-Phospho-D-gluconate <=> D-Ribulose 5-phosphate. 6-Phospho-D-gluconate + NADP+ <=> D-Ribulose 5-phosphate + CO2 + NADPH + H+ (R01528, EC 1.1.1.44). Catalysed by 6-phosphogluconate dehydrogenase: APS55_02330. Alternatively: 6-Phospho-D-gluconate + NAD+ <=> D-Ribulose 5-phosphate + CO2 + NADH + H+ (R10221, EC 1.1.1.343). Catalysed by 6-phosphogluconate dehydrogenase: APS55_02330.

## Phosphate acetyltransferase-acetate kinase pathway, acetyl-CoA => acetate (module M00579, complete in this genome)
1) Acetyl-CoA <=> Acetyl phosphate. Acetyl-CoA + Orthophosphate <=> CoA + Acetyl phosphate (R00230, EC 2.3.1.8). Catalysed by phosphate acetyltransferase: APS55_00705.
2) Acetyl phosphate <=> Acetate. ATP + Acetate <=> ADP + Acetyl phosphate (R00315, EC 2.7.2.1). Catalysed by acetate kinase: APS55_07275.

## Pentose phosphate pathway (Pentose phosphate cycle) (module M00004, partly present)
1) beta-D-Glucose 6-phosphate <=> D-Glucono-1,5-lactone 6-phosphate. Reaction R02736 (APS55_02325), as in step 1 of module M00006. Alternatively: Reaction R10907 (APS55_02325), as in step 1 of module M00006.
2) D-Glucono-1,5-lactone 6-phosphate <=> 6-Phospho-D-gluconate. Reaction R02035 (APS55_04385), as in step 2 of module M00006.
3) 6-Phospho-D-gluconate <=> D-Ribulose 5-phosphate. Reaction R01528 (APS55_02330), as in step 3 of module M00006. Alternatively: Reaction R10221 (APS55_02330), as in step 3 of module M00006.
4) D-Ribulose 5-phosphate <=> D-Xylulose 5-phosphate (R01529, EC 5.1.3.1). Catalysed by ribulose-phosphate 3-epimerase: APS55_06525.
5) From the product of step 3: D-Ribulose 5-phosphate <=> D-Ribose 5-phosphate. D-Ribose 5-phosphate <=> D-Ribulose 5-phosphate (R01056, EC 5.3.1.6). Catalysed by ribose 5-phosphate isomerase A: APS55_01050.
6) D-Ribose 5-phosphate + D-Xylulose 5-phosphate <=> Sedoheptulose 7-phosphate + D-Glyceraldehyde 3-phosphate. Reaction R01641. No gene is listed for this step.
7) Sedoheptulose 7-phosphate + D-Glyceraldehyde 3-phosphate <=> D-Erythrose 4-phosphate + D-Fructose 6-phosphate. Reaction R08575. No gene is listed for this step.
8) D-Erythrose 4-phosphate + D-Xylulose 5-phosphate <=> D-Fructose 6-phosphate + D-Glyceraldehyde 3-phosphate. Reaction R01067. No gene is listed for this step.
9) D-Fructose 6-phosphate <=> alpha-D-Glucose 6-phosphate. alpha-D-Glucose 6-phosphate <=> D-Fructose 6-phosphate (R13199, EC 5.3.1.9). Catalysed by glucose-6-phosphate isomerase: pgi (APS55_02125).
10) alpha-D-Glucose 6-phosphate <=> beta-D-Glucose 6-phosphate (R02739, EC 5.3.1.9). Catalysed by glucose-6-phosphate isomerase: pgi.

## Further reactions
- Acetyl-CoA <=> Malonyl-CoA. ATP + Acetyl-CoA + HCO3- <=> ADP + Orthophosphate + Malonyl-CoA (R00742, EC 6.4.1.2). Catalysed by acetyl-CoA carboxylase, biotin carboxylase subunit: APS55_04025; acetyl-CoA carboxylase carboxyl transferase subunit alpha: APS55_04035; acetyl-CoA carboxylase carboxyl transferase subunit beta: APS55_04030; acetyl-CoA carboxylase biotin carboxyl carrier protein: APS55_04015.
- Fumarate <=> (S)-Malate. (S)-Malate <=> Fumarate + H2O (R01082, EC 4.2.1.2). Catalysed by fumarate hydratase, class II: APS55_03680.
- Acetoacetyl-CoA <=> Acetyl-CoA. 2 Acetyl-CoA <=> CoA + Acetoacetyl-CoA (R00238, EC 2.3.1.9). Catalysed by acetyl-CoA C-acetyltransferase: APS55_02395.
- 2-Hydroxymuconate <=> gamma-Oxalocrotonate (R03966, EC 5.3.2.6). Catalysed by 4-oxalocrotonate tautomerase: APS55_06635.
- Acetaldehyde <=> Acetyl-CoA. Acetaldehyde + CoA + NAD+ <=> Acetyl-CoA + NADH + H+ (R00228, EC 1.2.1.10). Catalysed by acetaldehyde dehydrogenase / alcohol dehydrogenase: APS55_03090.
- 2-Hydroxy-5-methyl-cis,cis-muconate <=> 2-Oxo-5-methyl-cis-muconate (R05389, EC 5.3.2.6). Catalysed by 4-oxalocrotonate tautomerase: APS55_06635.
- Phosphoenolpyruvate <=> Oxaloacetate. Orthophosphate + Oxaloacetate <=> H2O + Phosphoenolpyruvate + CO2 (R00345, EC 4.1.1.31). Catalysed by phosphoenolpyruvate carboxylase: APS55_04305.
- 3-Phospho-D-glycerate <=> 3-Phospho-D-glyceroyl phosphate. ATP + 3-Phospho-D-glycerate <=> ADP + 3-Phospho-D-glyceroyl phosphate (R01512, EC 2.7.2.3). Catalysed by phosphoglycerate kinase: APS55_00745.
- 3-Phospho-D-glyceroyl phosphate <=> D-Glyceraldehyde 3-phosphate. D-Glyceraldehyde 3-phosphate + Orthophosphate + NAD+ <=> 3-Phospho-D-glyceroyl phosphate + NADH + H+ (R01061, EC 1.2.1.12). Catalysed by glyceraldehyde 3-phosphate dehydrogenase (phosphorylating): APS55_00750.
- D-Glyceraldehyde 3-phosphate <=> Glycerone phosphate (R01015, EC 5.3.1.1). Catalysed by triosephosphate isomerase (TIM): APS55_00740.
- Glycine <=> L-Serine. 5,10-Methylenetetrahydrofolate + Glycine + H2O <=> Tetrahydrofolate + L-Serine (R00945, EC 2.1.2.1). Catalysed by glycine hydroxymethyltransferase: glyA (APS55_00105), glyA (APS55_01960).
- 2-Phospho-D-glycerate <=> Phosphoenolpyruvate. 2-Phospho-D-glycerate <=> Phosphoenolpyruvate + H2O (R00658, EC 4.2.1.11). Catalysed by enolase 1/2/3: eno (APS55_00735).
- Formate + Tetrahydrofolate <=> 10-Formyltetrahydrofolate. Tetrahydrofolate + Formate + ATP <=> ADP + Orthophosphate + 10-Formyltetrahydrofolate (R00943, EC 6.3.4.3). Catalysed by formate--tetrahydrofolate ligase: APS55_06740.
- 10-Formyltetrahydrofolate <=> 5,10-Methenyltetrahydrofolate. 5,10-Methenyltetrahydrofolate + H2O <=> 10-Formyltetrahydrofolate + H+ (R01655, EC 3.5.4.9). Catalysed by methylenetetrahydrofolate dehydrogenase (NADP+) / methenyltetrahydrofolate cyclohydrolase: APS55_06450.
- 5,10-Methenyltetrahydrofolate <=> 5,10-Methylenetetrahydrofolate. 5,10-Methylenetetrahydrofolate + NADP+ <=> 5,10-Methenyltetrahydrofolate + NADPH (R01220, EC 1.5.1.5). Catalysed by methylenetetrahydrofolate dehydrogenase (NADP+) / methenyltetrahydrofolate cyclohydrolase: APS55_06450.
- 5,10-Methylenetetrahydrofolate <=> 5-Methyltetrahydrofolate. 5-Methyltetrahydrofolate + NAD+ <=> 5,10-Methylenetetrahydrofolate + NADH + H+ (R07168, EC 1.5.1.54). Catalysed by methylenetetrahydrofolate reductase (NADH): APS55_02855, APS55_03145, APS55_03980.
- L-Aspartate <=> 4-Phospho-L-aspartate. ATP + L-Aspartate <=> ADP + 4-Phospho-L-aspartate (R00480, EC 2.7.2.4). Catalysed by aspartate kinase: APS55_04325.
- 4-Phospho-L-aspartate <=> L-Aspartate 4-semialdehyde. L-Aspartate 4-semialdehyde + Orthophosphate + NADP+ <=> 4-Phospho-L-aspartate + NADPH + H+ (R02291, EC 1.2.1.11). Catalysed by aspartate-semialdehyde dehydrogenase: APS55_04360.
- Pyruvate <=> Phosphoenolpyruvate. ATP + Pyruvate <=> ADP + Phosphoenolpyruvate (R00200, EC 2.7.1.40). Catalysed by pyruvate kinase: APS55_06135.
- 3-Phospho-D-glycerate <=> 3-Phosphonooxypyruvate. 3-Phospho-D-glycerate + NAD+ <=> 3-Phosphonooxypyruvate + NADH + H+ (R01513, EC 1.1.1.95). Catalysed by D-3-phosphoglycerate dehydrogenase / 2-oxoglutarate reductase: APS55_04210.
- D-Fructose 6-phosphate <=> D-Erythrose 4-phosphate. D-Fructose 6-phosphate + Orthophosphate <=> Acetyl phosphate + D-Erythrose 4-phosphate + H2O (R00761, EC 4.1.2.22). Catalysed by xylulose-5-phosphate/fructose-6-phosphate phosphoketolase: APS55_01910.
- D-Ribose 5-phosphate <=> 5-Phospho-alpha-D-ribose 1-diphosphate. ATP + D-Ribose 5-phosphate <=> AMP + 5-Phospho-alpha-D-ribose 1-diphosphate (R01049, EC 2.7.6.1). Catalysed by ribose-phosphate pyrophosphokinase: APS55_01325, APS55_05600.
- L-Serine <=> 5,10-Methylenetetrahydromethanopterin. L-Serine + 5,6,7,8-Tetrahydromethanopterin <=> 5,10-Methylenetetrahydromethanopterin + Glycine + H2O (R09099, EC 2.1.2.1). Catalysed by glycine hydroxymethyltransferase: glyA.
- 2-Phospho-D-glycerate <=> 3-Phospho-D-glycerate (R01518, EC 5.4.2.11). Catalysed by 2,3-bisphosphoglycerate-dependent phosphoglycerate mutase: APS55_01060, gpmA (APS55_01470).
- alpha-D-Glucose 6-phosphate <=> beta-D-Fructose 6-phosphate (R02740, EC 5.3.1.9). Catalysed by glucose-6-phosphate isomerase: pgi.
- D-Gluconic acid <=> 6-Phospho-D-gluconate. ATP + D-Gluconic acid <=> ADP + 6-Phospho-D-gluconate (R01737, EC 2.7.1.12). Catalysed by gluconokinase: APS55_05130.
- L-Aspartate 4-semialdehyde <=> (2S,4S)-4-Hydroxy-2,3,4,5-tetrahydrodipicolinate. L-Aspartate 4-semialdehyde + Pyruvate <=> (2S,4S)-4-Hydroxy-2,3,4,5-tetrahydrodipicolinate + H2O (R10147, EC 4.3.3.7). Catalysed by 4-hydroxy-tetrahydrodipicolinate synthase: APS55_04345.
- 2-Oxohept-3-enedioate <=> 2,4-Dihydroxyhept-2-enedioate. 2-Oxohept-3-enedioate + H2O <=> 2,4-Dihydroxyhept-2-enedioate (R04132, EC 4.2.1.-). Catalysed by 2-oxo-hept-3-ene-1,7-dioate hydratase: APS55_03830.
- Ammonia <=> L-Glutamine. ATP + L-Glutamate + Ammonia <=> ADP + Orthophosphate + L-Glutamine (R00253, EC 6.3.1.2). Catalysed by glutamine synthetase: APS55_06405.
- 3'-Phosphoadenylyl sulfate <=> Adenylyl sulfate. 3'-Phosphoadenylyl sulfate + H2O <=> Adenylyl sulfate + Orthophosphate (R00508, EC 3.1.3.7). Catalysed by bifunctional oligoribonuclease and PAP phosphatase NrnA: APS55_07395.
- D-Glucose 1-phosphate <=> UDP-glucose. UTP + D-Glucose 1-phosphate <=> Diphosphate + UDP-glucose (R00289, EC 2.7.7.9). Catalysed by UTP--glucose-1-phosphate uridylyltransferase: APS55_00790.
- (R)-Lactate <=> Pyruvate. (R)-Lactate + NAD+ <=> Pyruvate + NADH + H+ (R00704, EC 1.1.1.28). Catalysed by D-lactate dehydrogenase: APS55_02660, APS55_05830.
- Ethanol <=> Acetaldehyde. Ethanol + NAD+ <=> Acetaldehyde + NADH + H+ (R00754, EC 1.1.1.1). Catalysed by acetaldehyde dehydrogenase / alcohol dehydrogenase: APS55_03090; alcohol dehydrogenase, propanol-preferring: APS55_04670.
- beta-D-Glucose <=> D-Glucono-1,5-lactone. beta-D-Glucose + NAD+ <=> D-Glucono-1,5-lactone + NADH + H+ (R01520, EC 1.1.1.47). Catalysed by glucose 1-dehydrogenase: APS55_00615.
- beta-D-Glucose <=> D-Glucono-1,5-lactone. beta-D-Glucose + NADP+ <=> D-Glucono-1,5-lactone + NADPH + H+ (R01521, EC 1.1.1.47). Catalysed by glucose 1-dehydrogenase: APS55_00615.
- beta-D-Glucose <=> beta-D-Glucose 6-phosphate. ATP + beta-D-Glucose <=> ADP + beta-D-Glucose 6-phosphate (R01600, EC 2.7.1.2). Catalysed by glucokinase: APS55_06375.
- alpha-D-Glucose <=> alpha-D-Glucose 6-phosphate. ATP + alpha-D-Glucose <=> ADP + alpha-D-Glucose 6-phosphate (R01786, EC 2.7.1.2). Catalysed by glucokinase: APS55_06375.
- D-Glucose 1-phosphate <=> alpha-D-Glucose 6-phosphate (R00959, EC 5.4.2.2). Catalysed by phosphoglucomutase: APS55_03985.
- Butanal <=> Butanoyl-CoA. Butanal + CoA + NAD+ <=> Butanoyl-CoA + NADH + H+ (R01172, EC 1.2.1.10). Catalysed by acetaldehyde dehydrogenase / alcohol dehydrogenase: APS55_03090.
- Benzoyl phosphate <=> Benzoate. Benzoyl phosphate + H2O <=> Benzoate + Orthophosphate (R01421, EC 3.6.1.7). Catalysed by acylphosphatase: APS55_06290.
- L-Homoserine <=> O-Phospho-L-homoserine. ATP + L-Homoserine <=> ADP + O-Phospho-L-homoserine (R01771, EC 2.7.1.39). Catalysed by homoserine kinase: APS55_01090, APS55_03325.
- O-Phospho-L-homoserine <=> L-Threonine. O-Phospho-L-homoserine + H2O <=> L-Threonine + Orthophosphate (R01466, EC 4.2.3.1). Catalysed by threonine synthase: APS55_03330.
- L-Homoserine <=> L-Aspartate 4-semialdehyde. L-Homoserine + NAD+ <=> L-Aspartate 4-semialdehyde + NADH + H+ (R01773, EC 1.1.1.3). Catalysed by homoserine dehydrogenase: APS55_02880, APS55_03335.
- L-Homoserine <=> L-Aspartate 4-semialdehyde. L-Homoserine + NADP+ <=> L-Aspartate 4-semialdehyde + NADPH + H+ (R01775, EC 1.1.1.3). Catalysed by homoserine dehydrogenase: APS55_02880, APS55_03335.
- L-Homoserine <=> O-Succinyl-L-homoserine. Succinyl-CoA + L-Homoserine <=> CoA + O-Succinyl-L-homoserine (R01777, EC 2.3.1.46). Catalysed by homoserine O-succinyltransferase/O-acetyltransferase: APS55_02865.
- (S)-Lactate <=> Pyruvate. (S)-Lactate + NAD+ <=> Pyruvate + NADH + H+ (R00703, EC 1.1.1.27). Catalysed by L-lactate dehydrogenase: APS55_01245, APS55_07055.
- (S)-Lactate <=> (S)-Malate. (S)-Malate <=> (S)-Lactate + CO2 (R11074, EC 4.1.1.101). Catalysed by malolactic enzyme: APS55_03150.
- N-Succinyl-LL-2,6-diaminoheptanedioate <=> LL-2,6-Diaminoheptanedioate. N-Succinyl-LL-2,6-diaminoheptanedioate + H2O <=> Succinate + LL-2,6-Diaminoheptanedioate (R02734, EC 3.5.1.18). Catalysed by succinyl-diaminopimelate desuccinylase: APS55_04285.
- LL-2,6-Diaminoheptanedioate <=> meso-2,6-Diaminoheptanedioate (R02735, EC 5.1.1.7). Catalysed by diaminopimelate epimerase: APS55_04320.
- meso-2,6-Diaminoheptanedioate <=> L-Lysine. meso-2,6-Diaminoheptanedioate <=> L-Lysine + CO2 (R00451, EC 4.1.1.20). Catalysed by diaminopimelate decarboxylase: APS55_04330.
- 2-Carboxy-2,5-dihydro-5-oxofuran-2-acetate <=> 2-Oxo-2,3-dihydrofuran-5-acetate. 2-Carboxy-2,5-dihydro-5-oxofuran-2-acetate <=> 2-Oxo-2,3-dihydrofuran-5-acetate + CO2 (R03470, EC 4.1.1.44). Catalysed by 4-carboxymuconolactone decarboxylase: APS55_01985.
- 2,3,4,5-Tetrahydrodipicolinate <=> (2S,4S)-4-Hydroxy-2,3,4,5-tetrahydrodipicolinate. 2,3,4,5-Tetrahydrodipicolinate + NAD+ + H2O <=> (2S,4S)-4-Hydroxy-2,3,4,5-tetrahydrodipicolinate + NADH + H+ (R04198, EC 1.17.1.8). Catalysed by 4-hydroxy-tetrahydrodipicolinate reductase: APS55_04350.
- 2,3,4,5-Tetrahydrodipicolinate <=> (2S,4S)-4-Hydroxy-2,3,4,5-tetrahydrodipicolinate. 2,3,4,5-Tetrahydrodipicolinate + NADP+ + H2O <=> (2S,4S)-4-Hydroxy-2,3,4,5-tetrahydrodipicolinate + NADPH + H+ (R04199, EC 1.17.1.8). Catalysed by 4-hydroxy-tetrahydrodipicolinate reductase: APS55_04350.
- N-Succinyl-LL-2,6-diaminoheptanedioate <=> N-Succinyl-2-L-amino-6-oxoheptanedioate. N-Succinyl-LL-2,6-diaminoheptanedioate + 2-Oxoglutarate <=> N-Succinyl-2-L-amino-6-oxoheptanedioate + L-Glutamate (R04475, EC 2.6.1.17). Catalysed by acetylornithine/N-succinyldiaminopimelate aminotransferase: argD (APS55_02345).
- trans-3-Chloro-2-propene-1-ol <=> trans-3-Chloroallyl aldehyde. trans-3-Chloro-2-propene-1-ol + NAD+ <=> trans-3-Chloroallyl aldehyde + NADH + H+ (R05233, EC 1.1.1.1). Catalysed by acetaldehyde dehydrogenase / alcohol dehydrogenase: APS55_03090; alcohol dehydrogenase, propanol-preferring: APS55_04670.
- cis-3-Chloro-2-propene-1-ol <=> cis-3-Chloroallyl aldehyde. cis-3-Chloro-2-propene-1-ol + NAD+ <=> cis-3-Chloroallyl aldehyde + NADH + H+ (R05234, EC 1.1.1.1). Catalysed by acetaldehyde dehydrogenase / alcohol dehydrogenase: APS55_03090; alcohol dehydrogenase, propanol-preferring: APS55_04670.
- 1-Hydroxymethylnaphthalene <=> 1-Naphthaldehyde. 1-Hydroxymethylnaphthalene + NAD+ <=> 1-Naphthaldehyde + NADH + H+ (R06917, EC 1.1.1.1). Catalysed by acetaldehyde dehydrogenase / alcohol dehydrogenase: APS55_03090; alcohol dehydrogenase, propanol-preferring: APS55_04670.
- (2-Naphthyl)methanol <=> 2-Naphthaldehyde. (2-Naphthyl)methanol + NAD+ <=> 2-Naphthaldehyde + NADH + H+ (R06927, EC 1.1.1.1). Catalysed by acetaldehyde dehydrogenase / alcohol dehydrogenase: APS55_03090; alcohol dehydrogenase, propanol-preferring: APS55_04670.

## Modules complete in this genome
- Pentose phosphate pathway, oxidative phase, glucose-6P => ribulose-5P (M00006)
- Phosphate acetyltransferase-acetate kinase pathway, acetyl-CoA => acetate (M00579)
